469616.30 (emmamglass/Bacterial_Pathogens_GENRE_Database): Reactions with no subsystem
Organism: Fusobacterium mortiferum ATCC 9817
122 reactions and 155 genes.
The model names genes by KEGG entries, such as rum:CK1_05510. These are probably homologs, not this organism's own genes.

reaction | equation | compartment | EC | gene rule | PMID
(Deoxyribonucleotide)n:5'-phospho-(deoxyribonucleotide)m ligase (AMP-forming, NMN-forming) | NAD + DNA 5'-phosphate ⇌ Nicotinamide ribonucleotide + DNA + AMP | cytosol | 6.5.1.2 | rum:CK1_05510 or fmo:C4N19_06335 | -
(Deoxyribonucleotide)n:5'-phospho-(deoxyribonucleotide)m ligase (AMP-forming) | DNA 5'-phosphate + ATP ⇌ PPi + AMP + DNA | cytosol | 6.5.1.1 | mgos:DIU38_006105 | -
O3-Acetyl-L-serine acetate-lyase (adding hydrogen sulfide) | H2S2O3 + O-Acetyl-L-serine + trdrd ⇌ Acetate + Sulfite + L-Cysteine + trdox + H+ | cytosol | 2.5.1.47, 2.5.1.49 | fmo:C4N19_11275 or fmo:C4N19_07680 | -
Citrate Oxaloacetate-Lyase (Forming Acetate From The Pro-S Carboxymethyl Group Of Citrate) | Citrate ⇌ Acetate + Oxaloacetate | cytosol | 4.1.3.6 | fmo:C4N19_13205 or fmo:C4N19_13200 or fmo:C4N19_13195 | -
Acetate:citrate-(pro-3S)-lyase(thiol-form) ligase (AMP-forming) | Citrate (pro-3S)-lyase (thiol form) + ATP + Acetate ⇌ Citrate (pro-3S)-lyase (acetyl form) + PPi + AMP + H+ | cytosol | 6.2.1.22 | fmo:C4N19_05595 | -
Hydrogen Sulfide Nadp Oxidoreductase | NADP + 3 H2O + H2S ⇌ NADPH + 5 H+ + Sulfite | cytosol | - | fmo:C4N19_10965 or fmo:C4N19_10955 or mej:Q7A_2000 or dtr:RSDT_0569 or salq:SYNTR_0268 or fmo:C4N19_10960 | -
Protein synthesis (B. subtilis) | 0.4928 L-Glutamate + 0.7723 Glycine + 0.5051 L-Alanine + 0.6114 L-Lysine + 0.2801 L-Aspartate + 0.3653 L-Arginine + 0.4928 L-Glutamine + 0.4091 L-Serine + 0.2145 L-Methionine + 0.1028 L-Tryptophan + 0.3329 L-Phenylalanine + 0.2097 L-Tyrosine + 0.1073 L-Cysteine + 0.6555 L-Leucine + 0.1546 L-Histidine + 0.3041 L-Proline + 0.2801 L-Asparagine + 0.5807 L-Valine + 0.3526 L-Threonine + 0.5107 L-Isoleucine ⇌ Protein | cytosol | - | - | -
rxn05787 | Protein ⇌ L-Glutamyl-tRNA-Glu | cytosol | - | - | -
L Glutamate Trna Glu Ligase Amp Forming | 33 ATP + 26 L-Glutamate + 12 tRNA-Glu ⇌ 22 PPi + 43 AMP + 39 H+ + 6 L-Glutamyl-tRNA-Glu | cytosol | - | - | -
Glutamyl-tRNA synthetase, mitochondrial | ATP + L-Glutamate ⇌ PPi + AMP + L-Glutamyl-tRNA-Glu | cytosol | - | - | -
Protein Synthesis C | 1.527 L-Glutamate + 0.044 Glycine + 1.153 L-Alanine + 5.7e-05 L-Lysine + 0.414 L-Aspartate + 0.096 L-Arginine + 0.612 L-Serine + 0.123 L-Methionine + 0.004 L-Tryptophan + 0.313 L-Phenylalanine + 0.244 L-Tyrosine + 1.509 L-Leucine + 0.091 L-Histidine + 0.762 L-Proline + 0.249 L-Valine + 0.175 L-Threonine + 0.464 L-Isoleucine + 0.031 L-Cystine ⇌ Protein | cytosol | - | - | -
biotin synthase (ala-L producing) | L-Cysteine + Dethiobiotin → L-Alanine + 2 H+ + BIOT | cytosol | - | - | -
N-Acetylmuramoyl-Ala amidohydrolase | N-Acetylmuramoyl-Ala + H2O ⇌ N-Acetyl-D-muramoate + L-Alanine | cytosol | 3.5.1.28 | top:TOPB45_0428 or fnu:FN0164 or fmo:C4N19_04415 or ppen:T256_02375 | -
Protein biosynthesis | 0.5 L-Alanine + 0.25 L-Arginine + 0.5 L-Asparagine + 0.5 L-Aspartate + 0.05 L-Cysteine + 0.25 L-Glutamine + 0.5 L-Glutamate + 0.5 Glycine + 0.05 L-Histidine + 0.5 L-Isoleucine + 0.5 L-Leucine + 0.5 L-Lysine + 0.25 L-Methionine + 0.5 L-Phenylalanine + 0.25 L-Proline + 0.5 L-Serine + 0.5 L-Threonine + 0.05 L-Tryptophan + 0.25 L-Tyrosine + 0.5 L-Valine + H2O + 20 ATP → Protein biosynthesis + 20 ADP + 20 Phosphate | cytosol | - | - | -
Biomass Reaction | 0.4 Protein biosynthesis + 0.15 RNA transcription + 0.05 DNA replication + 0.05 Lipid + 0.2 Cofactor Pool + 20 H2O + 20 ATP → Biomass + 20 ADP + 20 Phosphate | cytosol | - | - | -
Cofactor Pool | 0.005 Mn2+ + 0.005 Na+ + 0.005 Ca2+ + 0.005 K+ + 0.005 BIOT + 0.005 PAN + 0.005 Pyridoxol + 0.005 Folate + 0.005 Nicotinamide + 0.005 ABEE + 0.005 Riboflavin + 0.005 Thiamin + 0.005 Co2+ + 0.005 Mg + 0.005 Fe2+ + 0.005 Cl- + 0.005 Acetyl-CoA + 0.0005 CoA + 0.0005 FAD + 0.005 NAD + 0.005 NADH + 0.005 NADP + 0.005 NADPH + 0.005 ATP + 0.005 ADP + 0.5 Phosphate + 0.005 PPi + 0.005 GTP + 0.005 GDP → Cofactor Pool | cytosol | - | - | -
NADPH:CoA-glutathione oxidoreductase | 2 L-Cysteine + NADP ⇌ L-Cystine + NADPH + H+ | cytosol | 1.8.1.10 | - | -
Atp:L-Selenomethione S-Adenosyltransferase | H2O + ATP + Selenomethionine ⇌ Se-Adenosylselenomethionine + Phosphate + PPi + H+ | cytosol | 2.5.1.6 | fmo:C4N19_13215 or fmo:C4N19_08470 | -
Monocarboxylic acid amide amidohydrolase | Monocarboxylic acid amide + H2O ⇌ Carboxylic acid + NH3 | cytosol | 3.5.1.4 | fmo:C4N19_03795 or lagg:B0E33_10030 or mmw:Mmwyl1_0451 | -
dTDPglucose 4-epimerase | dTDPglucose ⇌ dTDP-galactose | cytosol | 5.1.3.2 | fmo:C4N19_05890 or fmo:C4N19_13090 | -
Starch Synthase | ADPglucose ⇌ ADP + Amylose | cytosol | 2.4.1.21 | fmo:C4N19_05720 or tte:TTE0275 or tcb:TCARB_0721 | -
1,4-alpha-glucan branching enzyme / starch branching enzyme class II (SBE2-1) | 2 Amylose ⇌ Starch | cytosol | 2.4.1.18 | bpf:BpOF4_13925 or far:ABE41_012865 or fmo:C4N19_05705 or bcoh:BC6307_15265 | -
ADP Glucose Pyrophosphorylase | 50 ATP + 50 Glucose-1-phosphate ⇌ 50 ADP + 50 PPi + Starch | cytosol | 2.7.7.27 | - | -
(FeFe)-hydrogenase | 2 H+ + 2 Reducedferredoxin ⇌ 2 Oxidizedferredoxin + H2 | cytosol | 1.12.7.2, 1.12.99.- | dalk:DSCA_39340 or csep:CP523_07965 or fmo:C4N19_02845 or dat:HRM2_26580 | -
acyl-ACP:sn-glycerol-3-phosphate 1-O-acyltransferase | Acyl-[acyl-carrier protein] + Glycerol-3-phosphate ⇌ 1-Acyl-sn-glycerol 3-phosphate + ACP | cytosol | 2.3.1.15 | fmo:C4N19_04070 or fmo:C4N19_07850 | -
acyl-ACP:1-acyl-sn-glycerol-3-phosphate 2-O-acyltransferase | 1-Acyl-sn-glycerol 3-phosphate + Acyl-[acyl-carrier protein] ⇌ 1,2-diacyl-sn-glycerol 3-phosphate + ACP | cytosol | 2.3.1.51 | fmo:C4N19_03285 | -
glycoprotein-phosphatidylinositol phosphatidohydrolase | H2O ⇌ 1,2-diacyl-sn-glycerol 3-phosphate | cytosol | 3.1.4.50 | - | -
glycerol-3-phosphate acyltransferase (C14:0) | Glycerol-3-phosphate + Myristoyl-ACP ⇌ 1-tetradecanoyl-sn-glycerol 3-phosphate + ACP | cytosol | 2.3.1.15 | - | -
Butyryl [Acyl Carrier Protein] Malonyl [Acyl Carrier Protein] C Acyltransferase Decarboxylating | 18 H+ + 15 Butyryl-ACP + 4 Malonyl-acyl-carrierprotein- ⇌ 4 CO2 + 4 3-Oxohexanoyl-[acp] + 15 ACP | cytosol | - | - | -
1-tetradecanoyl-sn-glycerol 3-phosphate O-acyltransferase (n-C14:0) | 1-tetradecanoyl-sn-glycerol 3-phosphate + H+ + Myristoyl-ACP ⇌ 1,2-ditetradecanoyl-sn-glycerol 3-phosphate + ACP | cytosol | 2.3.1.51 | - | -
diacylglycerol kinase (n-C14:0) | 1,2-Diacyl-sn-glycerol ditetradecanoyl + ATP ⇌ 1,2-ditetradecanoyl-sn-glycerol 3-phosphate + ADP | cytosol | 2.7.1.107 | - | -
CDP-Diacylglycerol pyrophostatase (n-C14:0) | CDP-1,2-ditetradecanoylglycerol + H2O ⇌ CMP + H+ + 1,2-ditetradecanoyl-sn-glycerol 3-phosphate | cytosol | 3.6.1.26 | - | -
Pled | 2 GTP ⇌ cdiGMP + 2 PPi + 2 H+ | cytosol | 2.7.7.65 | kst:KSMBR1_1896 or sua:Saut_0844 or mpy:Mpsy_1340 or des:DSOUD_1479 or mls:MSLAZ_1145 or pep:AQ505_20000 or nap:C3L23_00405 or ddf:DEFDS_0225 or pdc:CDIF630_00650 | -
GDP-mannose:GlcA-beta-(1->2)-D-Man-alpha-(1->3)-D-Glc-beta-(1->4)-D-Glc-alpha-1-diphospho-ditrans,octacis-undecaprenol 4-beta-mannosyltransferase | D-GlcA-beta-(1->2)-D-Man-alpha-(1->3)-D-Glc-beta-(1->4)-D-Glc-alpha-1-diphospho-ditrans,octacis-undecaprenol + GDP-mannose ⇌ D-Man-beta-(1,4)- GlcA-beta-(1,2)-D-Man-alpha-(1,3)-D-Glc-beta-(1,4)-Glc-alpha-1-diphosphoundecaprenol + GDP | cytosol | 2.4.1.251 | cohn:KCTCHS21_12090 | -
L-lysine:[tRNA(Ile2)]-cytidine34 ligase (AMP-forming) | [tRNA(Ile2)]-cytidine34 + ATP + L-Lysine ⇌ [tRNA(Ile2)]-lysidine34 + H2O + PPi + AMP | cytosol | 6.3.4.19 | aft:BBF96_15210 or fmo:C4N19_13300 or ccoh:SAMEA4530647_2362 | -
Fructokinase | ATP + D-Fructose ⇌ ADP + H+ + D-fructose-6-phosphate | cytosol | 2.7.1.1, 2.7.1.4 | fmo:C4N19_04465 or fmo:C4N19_08035 or fmo:C4N19_03560 | -
ATP:adenylylsulfate 3'-phosphotransferase | Adenylylselenate + ATP ⇌ 3'-Phosphoadenylylselenate + ADP + H+ | cytosol | 2.7.1.25 | rop:ROP_09870 or pmob:HG718_01310 or brk:CWS35_01960 or azl:AZL_009320 or cck:Ccar_10415 or rpe:RPE_1761 | -
3'(2'),5'-BISPHOSPHATE-NUCLEOTIDASE-RXN | H2O + Adenosine 3-5-bisphosphate → Phosphate + AMP | cytosol | 3.1.3.7 | mpz:Marpi_1958 or des:DSOUD_2773 or dat:HRM2_10850 or fmo:C4N19_06830 or fmo:C4N19_06350 | -
[enzyme]-S-sulfanylcysteine:tRNA-uridine sulfurtransferase(ATP-hydrolysing) | tRNA uridine + C15812 + ATP ⇌ C15811 + tRNA containing s2U + PPi + AMP | cytosol | 2.8.1.4 | fmo:C4N19_00360 or fmo:C4N19_08000 or rxy:Rxyl_1354 or fmo:C4N19_08715 | -
tRNA uridine 5-carboxymethylaminomethyl modification | Glycine + 5-Formyltetrahydrofolate + AH2 + tRNA containing s2U ⇌ Tetrahydrofolate + A + tRNA containing cnm5s2U + H2O | cytosol | - | aae:aq_871 or mlac:CP520_03160 or mgb:VO56_00040 or fmo:C4N19_02640 or fmo:C4N19_08080 or fmo:C4N19_02645 or dpr:Despr_2630 or salt:AO058_15940 or baj:BCTU_008 or lot:AXF11_05490 or mani:DP067_02405 or ddo:I597_2165 | -
Cyclohexa 1 5 Diene 1 Carbonyl Coa Acceptor Oxidoreductase Aromatizing Atp Forming | Benzoyl-CoA + 2 H2O + 2 ATP + AH2 ⇌ Cyclohexa-1,5-dienecarbonyl-CoA + 2 Phosphate + A | cytosol | - | ddl:Desdi_0720 or gac:GACE_0796 or fpl:Ferp_1184 | -
Butanoyl Coa Acceptor 2 3 Oxidoreductase | Butyryl-CoA + A ⇌ Crotonyl-CoA + AH2 | cytosol | 1.3.8.1 | csh:Closa_3930 or fmo:C4N19_06745 or fnu:FN1424 | -
Nadph:Acceptor Oxidoreductase | NADPH + H+ + A ⇌ NADP + AH2 | cytosol | 1.6.99.1 | fmo:C4N19_07500 | -
Udp Glucose Nad 6 Oxidoreductase | H2O + NAD + UDP-glucose → NADH + 4 H+ + UDPglucuronate | cytosol | - | fmo:C4N19_05165 or ful:C4N20_11475 or fmo:C4N19_03055 | -
2-dehydro-L-idonate:NADP+ 5-oxidoreductase | 2-Dehydro-D-galactonate + NADP ⇌ 2,5-diketo-D-gluconate + NADPH + H+ | cytosol | 1.1.1.274 | slau:SLA_6935 | -
Dolichyl-Diphosphooligosaccharide:Protein-L-Asparagine Oligopolysaccharidotransferase | Protein asparagine + Oligosaccharide-PP-Dol ⇌ Glycoprotein with the oligosaccharide chain attached by N-glycosyl linkage to protein L-asparagine + Dolichyl diphosphate | cytosol | 2.4.1.119, 2.4.99.18 | nfn:NFRAN_1376 or ndv:NDEV_0103 | -
Melibiose Galactohydrolase (Glc-A) | H2O + Melibiose ⇌ Galactose + ALPHA-D-GLUCOSE | cytosol | - | fmo:C4N19_07040 or fmo:C4N19_09615 | -
B-Galactosidase | D-Glucose + Galactose → LACT + H2O | cytosol | 3.2.1.108, 3.2.1.23 | psn:Pedsa_3402 or lrs:PX52LOC_03356 or fmo:C4N19_03960 | -
NADH:(quinone-acceptor) oxidoreductase | Vitamin K + NADH + H+ ⇌ Reduced Vitamin K + NAD | cytosol | 1.6.5.2 | pcm:AY601_1670 or dat:HRM2_16600 or fmo:C4N19_06985 | -
4-amino-4-deoxy-alpha-L-arabinopyranosyl ditrans,octacis-undecaprenyl phosphate:KDO2-lipid A 4-amino-4-deoxy-alpha-L-arabinopyranosyltransferase | Undecaprenyl phosphate alpha-L-Ara4N + kdo2-lipid a ⇌ alpha-Kdo-(2->4)-alpha-Kdo-(2->6)-[4-P-L-Ara4N]-lipid A + (2Z,6Z,10Z,14Z,18Z,22Z,26Z,30Z,34E,38E)-3,7,11,15,19,23,27,31,35,39,43-undecamethyltetratetraconta-2,6,10,14,18,22,26,30,34,38,42-undecaen-1-yl phosphate | cytosol | 2.4.2.43 | hsw:Hsw_1557 or laci:CW733_08215 or alm:AO498_13515 | -
UDP-glucose:ditrans,octacis-undecaprenyl-phosphate glucose phosphotransferase | (2Z,6Z,10Z,14Z,18Z,22Z,26Z,30Z,34E,38E)-3,7,11,15,19,23,27,31,35,39,43-undecamethyltetratetraconta-2,6,10,14,18,22,26,30,34,38,42-undecaen-1-yl phosphate + UDP-glucose ⇌ alpha-D-Glucopyranosyl-diphospho-ditrans,octacis-undecaprenol + UMP | cytosol | 2.7.8.31 | xft:PD_1394 or psu:Psesu_2996 or pbor:BSF38_00473 | -
Minor Teichoic Acid Synthesis (N=30) | 30 UDP-N-acetyl-D-galactosamine + 30 H2O + 30 UDP-glucose ⇌ tcam + 30 UDP + 60 H+ + 30 UMP | cytosol | - | - | -
TECA4S | H2O + 30 UDP-glucose + 30 UDP-N-acetyl-D-galactosamine ⇌ 30 UDP + 30 H+ + 30 UMP + tcam | cytosol | - | - | -
Undecaprenyl Phosphate-Alpha-L-Ara4N Transferase | Lipid IV(A) + Undecaprenyl phosphate alpha-L-Ara4N ⇌ Lipid IIA + (2Z,6Z,10Z,14Z,18Z,22Z,26Z,30Z,34E,38E)-3,7,11,15,19,23,27,31,35,39,43-undecamethyltetratetraconta-2,6,10,14,18,22,26,30,34,38,42-undecaen-1-yl phosphate | cytosol | 2.4.2.43 | hsw:Hsw_1557 or laci:CW733_08215 or alm:AO498_13515 | -
Undecaprenyl Phosphate-Alpha-L-Ara4N Transferase | kdo2-lipid iva + Undecaprenyl phosphate alpha-L-Ara4N ⇌ 4'-alpha-L-Ara4N-alpha-KDO-(2->4)-alpha-KDO-(2->6)-lipid IVA + (2Z,6Z,10Z,14Z,18Z,22Z,26Z,30Z,34E,38E)-3,7,11,15,19,23,27,31,35,39,43-undecamethyltetratetraconta-2,6,10,14,18,22,26,30,34,38,42-undecaen-1-yl phosphate | cytosol | 2.4.2.43 | hsw:Hsw_1557 or laci:CW733_08215 or alm:AO498_13515 | -
Glycodeoxycholate amidohydrolase | Glycodeoxycholate + H2O ⇌ Deoxycholate + Glycine | cytosol | 3.5.1.24 | fmo:C4N19_07925 | -
Taurodeoxycholate amidohydrolase | Taurodeoxycholate + H2O ⇌ Taurine + Deoxycholate | cytosol | 3.5.1.24 | fmo:C4N19_07925 | -
tRNA-guanine:queuine tRNA-ribosyltransferase | Base Q + tRNA guanine ⇌ tRNA queuine + Guanine | cytosol | 2.4.2.29 | psf:PSE_3210 or fmo:C4N19_13340 | -
CTP: 2-C-Methyl-D-erythritol 4-phosphate cytidylyltransferase | PPi + 4--cytidine5-diphospho-2-C-methyl-D-erythritol → 2-C-methyl-D-erythritol4-phosphate + ADP + CTP | cytosol | 2.7.7.60 | fmo:C4N19_02295 | -
CTP,CTP,ATP:tRNA cytidylyl,cytidylyl,adenylyltransferase | tRNA precursor + ATP + 2 CTP ⇌ tRNA with a 3' CCA end + 3 PPi | cytosol | 2.7.7.72 | jpo:G7058_11125 or fmo:C4N19_00565 or gtl:EP073_07370 | -
ATP:tRNA adenylyltransferase | tRNA with a 3' CC + ATP ⇌ PPi + H+ + tRNA with a 3' CCA end | cytosol | 2.7.7.72 | jpo:G7058_11125 or fmo:C4N19_00565 or gtl:EP073_07370 | -
CTP:tRNA cytidylyltransferase | CTP + tRNA precursor ⇌ tRNA with a 3' cytidine + PPi | cytosol | 2.7.7.72 | jpo:G7058_11125 or fmo:C4N19_00565 or gtl:EP073_07370 | -
CTP:tRNA cytidylyltransferase | CTP + tRNA with a 3' cytidine ⇌ tRNA with a 3' CC + PPi + H+ | cytosol | 2.7.7.72 | jpo:G7058_11125 or fmo:C4N19_00565 or gtl:EP073_07370 | -
RNA transcription | 0.5 CTP + 0.5 UTP + 2 ATP + 0.5 GTP + H2O → RNA transcription + 2 ADP + 2 Phosphate + PPi | cytosol | - | - | -
Nicotinate Nucleotide Pyrophosphate Phosphoribosyltransferase Carboxylating | H+ + 5 PRPP + 3 Quinolinate → 6 PPi + 13 CO + 3 Nicotinate ribonucleotide | cytosol | - | fmo:C4N19_07635 | -
dimethylbenzimidazole-riboflavin conversion | H2O + 3 O2 + NH3 + Nicotinate ribonucleotide + Dimethylbenzimidazole → Phosphate + 3 Formate + 5 H+ + Riboflavin | cytosol | - | - | -
Reduced-Riboflavin:Nad+ Oxidoreductase | NADH + 2 H+ + Riboflavin ⇌ Reduced riboflavin + NAD | cytosol | 1.5.1.30, 1.5.1.41 | psil:PMA3_18105 | -
(5-L-Glutamyl)-Peptide:Se-Methylselenocysteine 5-Glutamyltransferase | Se-Methylselenocysteine + (5-L-Glutamyl)-peptide ⇌ 5-L-Glutamyl-Se-methylselenocysteine + Peptide | cytosol | 2.3.2.2 | hpaz:K756_11830 | -
gamma-glutamyltranspeptidase family protein | Leukotriene C4 + H2O ⇌ LTD4 + 2-Aminoglutaric acid | cytosol | 2.3.2.2 | hpaz:K756_11830 | -
Gamma Glutamyl Beta Aminopropiononitrile Amidohydrolase | 2-Aminoglutaric acid + H+ + L-3-Cyanoalanine → gamma-Glutamyl-3-aminopropiononitrile + H2O + CO2 | cytosol | - | hpaz:K756_11830 | -
6-Phospho-Beta-D-Glucosyl-(1->4)-D-Glucose 6-Phosphoglucohydrolase | cellobiose 6-phoshate + H2O ⇌ beta-D-Glucose + beta-D-Glucose 6-phosphate | cytosol | 3.2.1.86 | fmo:C4N19_03835 | -
ATP:N-acetyl-D-glucosamine 1-phosphotransferase | ATP + N-Acetyl-beta-D-glucosamine ⇌ 2-acetamido-2-deoxy-1-O-phosphonato-alpha-D-glucopyranose + ADP + H+ | cytosol | 2.7.1.162 | rhr:CKA34_03000 or mbas:ALGA_0544 | -
pectate lyase family protein | H2O → 4-(4-Deoxy-alpha-D-gluc-4-enuronosyl)-D-galacturonate | cytosol | 4.2.2.2 | fmo:C4N19_12110 | -
Cellulose Synthase (Udp-Forming) | UDP-glucose ⇌ UDP + Cellulose | cytosol | 2.4.1.12 | bgy:BGLY_4536 | -
R06200 | 2 Cellulose + H2O ⇌ CELB | cytosol | 3.2.1.4, 3.2.1.91 | fmo:C4N19_03840 or taf:THA_328 or kpf:IX53_00200 | -
Acetaldehyde oxime hydro-lyase | Aldoxime ⇌ R-CN + H2O | cytosol | 4.99.1.5 | noh:G5V57_16060 | -
(S)-2-Aceto-2-hydroxybutanoate pyruvate-lyase (carboxylating) | 2-Oxobutyrate + 2-Hydroxyethyl-ThPP ⇌ TPP + 2-Aceto-2-hydroxybutanoate | cytosol | 2.2.1.6 | fhw:RN87_01990 or fmo:C4N19_11230 or rub:GBA63_11955 | -
(S)-2-Acetolactate pyruvate-lyase (carboxylating) | 2-Hydroxyethyl-ThPP + Pyruvate ⇌ TPP + (2S)-2-hydroxy-2-methyl-3-oxobutanoate | cytosol | 2.2.1.6 | fhw:RN87_01990 or fmo:C4N19_11230 or rub:GBA63_11955 | -
2-Acetolactate pyruvate-lyase (carboxylating) | Pyruvate + 2-Hydroxyethyl-ThPP ⇌ TPP + ALCTT | cytosol | 2.2.1.6 | fhw:RN87_01990 or fmo:C4N19_11230 or rub:GBA63_11955 | -
Fadh2:Nad+ Oxidoreductase | NADH + FAD + H+ ⇌ NAD + FADH2 | cytosol | 1.5.1.37 | psil:PMA3_18105 | -
Dinucleotide nucleotidohydrolase | Dinucleotide + H2O ⇌ 2 Mononucleotide + 2 H+ | cytosol | 3.6.1.9 | nah:F5544_28270 | -
Cyanoglycoside glucohydrolase | Cyanoglycoside + H2O ⇌ Cyanohydrin + D-Glucose | cytosol | 3.2.1.21 | now:GBF35_11770 or salh:HMF8227_00894 | -
Purine-Nucleoside:Phosphate Ribosyltransferase | Purine + Ribose 1-phosphate → Nebularine + Phosphate | cytosol | 2.4.2.1 | fmo:C4N19_04140 | -
L-serine:tRNASec ligase (AMP-forming) | tRNA(Sec) + ATP + L-Serine ⇌ 2 ADP + PPi + AMP + L-Seryl-tRNA(Sec) | cytosol | 6.1.1.11 | fmo:C4N19_08115 | -
3-Methyl-2-Oxobutanoate:Lipoamide Oxidoreductase(Decarboxylating And Acceptor-2-Methylpropanoylating) | H+ + 3-Methyl-2-oxobutanoate + Lipoamide → S-(2-Methylpropionyl)-dihydrolipoamide + CO2 | cytosol | 1.2.4.4 | sta:STHERM_c19760 | -
2-oxoisovalerate dehydrogenase, putative / 3-methyl-2-oxobutanoate dehydrogenase, putative / branched-chain alpha-keto acid dehydrogenase E1 alpha subunit, putative | 2-Oxo-3-methylvalerate + H+ + Lipoamide ⇌ S-(2-Methylbutanoyl)-dihydrolipoamide + CO2 | cytosol | 1.2.4.4 | sta:STHERM_c19760 | -
4-Methyl-2-Oxopentanoate:[Dihydrolipoyllysine-Residue (2-Methylpropanoyl)Transferase] Lipoyllysine 2-Oxidoreductase (Decarboxylating, Acceptor-2-Methylpropanoylating) | 4MOP + Lipoamide ⇌ S-(3-Methylbutanoyl)-dihydrolipoamide-E + CO2 | cytosol | 1.2.4.4 | sta:STHERM_c19760 | -
Cytochrome C Oxidase | 4 Cytochrome c2+ + O2 + 4 H+ ⇌ 4 Cytochrome c3+ + 2 H2O | cytosol | 1.7.2.1, 1.9.3.1 | hhy:Halhy_4875 | -
DNA replication | dATP + 0.5 dCTP + TTP + 0.5 dGTP + 4 ATP + H2O → DNA replication + 4 ADP + 4 Phosphate + PPi | cytosol | - | - | -
chlorophyll-a magnesium-lyase (pheophytin-a-forming) | Chlorophyll a ⇌ Pheophytins | cytosol | 3.1.1.14 | - | -
stearoyl-CoA desaturase (n-C18:0CoA -> n-C18:1CoA) | strcoa + NADPH + O2 + 2 H+ ⇌ Octadecenoyl-CoA + 2 H2O + NADP | cytosol | - | - | -
Fatty acid oxidation (double bond on even num. carbon), peroxisomal | 8 H2O + 8 NAD + NADPH + 8 O2 + 8 CoA + Octadecenoyl-CoA ⇌ 8 NADH + NADP + 9 Acetyl-CoA + 8 H2O2 + 8 H+ | cytosol | - | - | -
Acetyl-Coa Carboxylase (Biotin-Dependent) | Carboxybiotin-carboxyl-carrier protein + Acetyl-CoA ⇌ Holo-[carboxylase] + Malonyl-CoA | cytosol | 6.4.1.2 | fmo:C4N19_05605 or fmo:C4N19_05610 | -
biotin carboxylase | ATP + H2CO3 + Holo-[carboxylase] ⇌ ADP + Phosphate + H+ + Carboxybiotin-carboxyl-carrier protein | cytosol | 6.3.4.14 | fmo:C4N19_01415 | -
Ornithine Ketoacid Aminotransferase | Ornithine + 4-methylthio 2-oxobutyrate ⇌ L-Methionine + L-Glutamate5-semialdehyde | cytosol | 2.6.1.13 | - | -
Sodium Pump | H2O [extracellular] + 2 K+ [extracellular] + 3 Na+ [extracellular] + ATP [cytosol] ⇌ ADP [cytosol] + Phosphate [cytosol] + H+ [cytosol] + 2 K+ [cytosol] + 3 Na+ [cytosol] | several | 3.6.3.9, 7.2.2.l | - | -
Phosphatidylglycerol synthase (n-C16:0) | CDP-1,2-dihexadecanoylglycerol + Glycerol-3-phosphate ⇌ Phosphatidylglycerophosphate dihexadecanoyl + CMP | cytosol | 2.7.8.5 | - | -
Lipid composition | 0.005 Phosphatidylglycerophosphate ditetradecanoyl + 0.005 Phosphatidylglycerophosphate dihexadecanoyl + 0.005 Phosphatidylglycerol dioctadecanoyl + 0.005 Diglucosyl-1,2 dipalmitoylglycerol + 0.005 Diglucosyl-1,2 dimyristoylglycerol + 0.005 Monoglucosyl-1,2 dipalmitoylglycerol + 0.005 Monoglucosyl-1,2 dimyristoylglycerol → Lipid | cytosol | - | - | -
CDP diacylglycerol inositon 3-phosphatidyltransferase | L-Inositol + CDP-1,2-dihexadecanoylglycerol ⇌ CMP + H+ + 1-Phosphatidyl-myo-inositol | cytosol | - | - | -
phospholipase C | 1-Phosphatidyl-myo-inositol + H2O ⇌ Inositol 1-phosphate + 1,2-Diacyl-sn-glycerol dihexadecanoyl + H+ | cytosol | - | - | -
palmitoyl-UDP-glucosyltransferase (monoglucosyl) | UDP-glucose + 1,2-Diacyl-sn-glycerol dihexadecanoyl ⇌ Monoglucosyl-1,2 dipalmitoylglycerol + UDP | cytosol | - | - | -
palmitoyl-UDP-glucosyltransferase (diglucosyl) | UDP-glucose + Monoglucosyl-1,2 dipalmitoylglycerol ⇌ Diglucosyl-1,2 dipalmitoylglycerol + UDP | cytosol | - | - | -
acyl-CoA:malonyl-CoA C-acyltransferase (decarboxylating, oxoacyl- | Dihydromonacolin L → 11 NADPH + S-Adenosyl-L-methionine + Acetyl-CoA + 10 H+ + 8 Malonyl-CoA | cytosol | 2.3.1.161 | - | -
S-Adenosyl-L-methionine:tRNA (guanine-N1-)-methyltransferase | tRNA guanine + S-Adenosyl-L-methionine ⇌ tRNA containing N1-methylguanine + S-Adenosyl-homocysteine + H+ | cytosol | - | blau:DQQ01_09825 or fmo:C4N19_10895 or ddf:DEFDS_0251 | -
S-adenosyl-L-methionine:rRNA (guanine-N2-)-methyltransferase | rRNA + S-Adenosyl-L-methionine ⇌ rRNA containing N2-methylguanine + S-Adenosyl-homocysteine | cytosol | 2.1.1.171, 2.1.1.172, 2.1.1.173 | mig:Metig_0537 or fmo:C4N19_05030 or mff:MFFC18_28560 or salk:FBQ74_08240 or fnu:FN0907 or dsf:UWK_00711 or pcx:LPB68_14765 | -
S-adenosyl-L-methionine:rRNA (guanine-N1-)-methyltransferase | S-Adenosyl-L-methionine + rRNA ⇌ rRNA containing N1-methylguanine + S-Adenosyl-homocysteine | cytosol | 2.1.1.187, 2.1.1.188, 2.1.1.51 | fmo:C4N19_06890 | -
precorrin-6Y C5,15-methyltransferase (decarboxylating) | 2 S-Adenosyl-L-methionine + Cobalt-precorrin 6B ⇌ Cobalt-precorrin 8 + CO2 + 2 S-Adenosyl-homocysteine + H+ | cytosol | 2.1.1.132 | fmo:C4N19_10185 or fmo:C4N19_10180 | -
Phosphatidylglycerol synthase (n-C14:0) | CDP-1,2-ditetradecanoylglycerol + Glycerol-3-phosphate ⇌ Phosphatidylglycerophosphate ditetradecanoyl + CMP | cytosol | 2.7.8.5 | - | -
rxn03539 | 2 H2O + 2 ATP + 2 L-Glutamine + Hydrogenobyrinate ⇌ Hydrogenobyrinate diamide + 2 Phosphate | cytosol | 6.3.5.9 | - | -
L Tryptophan Nadph Oxygen Oxidoreductase N Hydroxylating Decarboxylating | NADPH + O2 + L-Tryptophan ⇌ Indole-3-acetaldoxime + H2O + NADP + CO2 + H+ | cytosol | 1.14.13.- | - | -
rxn00733 | Anthranilate ⇌ Indole-3-acetaldoxime | cytosol | - | - | -
rxn43310_c | H2O2 → O2 + 2 GSH | cytosol | 1.8.3.3 | - | -
rxn45360_c | H2O + Dichloroacetate ⇌ Glyoxalate + 2 H+ + 2 Cl- | cytosol | - | - | -
stearoyl-1-acylglycerol-3-phosphate O-acyltransferase | H+ + strcoa + 1-octadecanoyl-sn-glycerol 3-phosphate ⇌ CoA + 1,2-dioctadecanoyl-sn-glycerol 3-phosphate | cytosol | 2.3.1.51 | - | -
cardiolipin hydrolase (periplasm, n-C18:0) | cardiolipin tetraoctadecanoyl + H2O ⇌ 1,2-dioctadecanoyl-sn-glycerol 3-phosphate + Phosphatidylglycerol dioctadecanoyl | cytosol | - | - | -
cardiolipin synthase (periplasmic, n-C18:0) | 2 Phosphatidylglycerol dioctadecanoyl ⇌ Glycerol + cardiolipin tetraoctadecanoyl | cytosol | - | - | -
myristoyl-UDP-glucosyltransferase (monoglucosyl) | UDP-glucose + 1,2-Diacyl-sn-glycerol ditetradecanoyl ⇌ UDP + Monoglucosyl-1,2 dimyristoylglycerol | cytosol | - | - | -
myristoyl-UDP-glucosyltransferase (diglucosyl) | Monoglucosyl-1,2 dimyristoylglycerol + UDP-glucose ⇌ Diglucosyl-1,2 dimyristoylglycerol + UDP | cytosol | - | - | -
rxn04053 | 2 H2O + 2 ATP + 2 L-Glutamine + Cobyrinate ⇌ 2 L-Glutamate + Cob(II)yrinate diamide | cytosol | 6.3.1.- | - | -
nitric oxide, NAD(P)H2:oxygen oxidoreductase | 2 NO + NADH + 2 O2 → NAD + H+ + 2 Nitrate | cytosol | 1.14.12.17 | - | -
para-aminobenzoate synthetase component II | L-Glutamine + Chorismate → Pyruvate + L-Glutamate + H+ + ABEE | cytosol | - | - | -
anthranilate synthase component I | Pyruvate + Anthranilate → NH3 + Chorismate | cytosol | - | - | -

Genes: rum:CK1_05510, fmo:C4N19_06335, fmo:C4N19_11275, fmo:C4N19_07680, aae:aq_871, mlac:CP520_03160, mgb:VO56_00040, fmo:C4N19_02640, fmo:C4N19_08080, fmo:C4N19_02645, dpr:Despr_2630, salt:AO058_15940, baj:BCTU_008, lot:AXF11_05490, mani:DP067_02405, ddo:I597_2165, fmo:C4N19_10965, fmo:C4N19_10955, mej:Q7A_2000, dtr:RSDT_0569, salq:SYNTR_0268, fmo:C4N19_10960, blau:DQQ01_09825, fmo:C4N19_10895, ddf:DEFDS_0251, fmo:C4N19_13215, fmo:C4N19_08470, fmo:C4N19_03795, lagg:B0E33_10030, mmw:Mmwyl1_0451, mig:Metig_0537, fmo:C4N19_05030, mff:MFFC18_28560, salk:FBQ74_08240, fnu:FN0907, dsf:UWK_00711, pcx:LPB68_14765, ddl:Desdi_0720, gac:GACE_0796, fpl:Ferp_1184, fmo:C4N19_05890, fmo:C4N19_13090, fmo:C4N19_05720, tte:TTE0275, tcb:TCARB_0721, dalk:DSCA_39340, csep:CP523_07965, fmo:C4N19_02845, dat:HRM2_26580, fmo:C4N19_04070, fmo:C4N19_07850, kst:KSMBR1_1896, sua:Saut_0844, mpy:Mpsy_1340, des:DSOUD_1479, mls:MSLAZ_1145, pep:AQ505_20000, nap:C3L23_00405, ddf:DEFDS_0225, pdc:CDIF630_00650, cohn:KCTCHS21_12090, aft:BBF96_15210, fmo:C4N19_13300, ccoh:SAMEA4530647_2362, fmo:C4N19_03840, taf:THA_328, kpf:IX53_00200, fmo:C4N19_05605, fmo:C4N19_05610, xft:PD_1394, psu:Psesu_2996, pbor:BSF38_00473, fmo:C4N19_13205, fmo:C4N19_13200, fmo:C4N19_13195, top:TOPB45_0428, fnu:FN0164, fmo:C4N19_04415, ppen:T256_02375, fmo:C4N19_04465, fmo:C4N19_08035, fmo:C4N19_03560, rop:ROP_09870, pmob:HG718_01310, brk:CWS35_01960, azl:AZL_009320, cck:Ccar_10415, rpe:RPE_1761, mpz:Marpi_1958, des:DSOUD_2773, dat:HRM2_10850, fmo:C4N19_06830, fmo:C4N19_06350, fmo:C4N19_05595, fmo:C4N19_00360, fmo:C4N19_08000, rxy:Rxyl_1354, fmo:C4N19_08715, bpf:BpOF4_13925, far:ABE41_012865, fmo:C4N19_05705, bcoh:BC6307_15265, fmo:C4N19_05165, ful:C4N20_11475, fmo:C4N19_03055, slau:SLA_6935, nfn:NFRAN_1376, ndv:NDEV_0103, fmo:C4N19_06890, fmo:C4N19_07040, fmo:C4N19_09615, pcm:AY601_1670, dat:HRM2_16600, fmo:C4N19_06985, mgos:DIU38_006105, fmo:C4N19_03285, hsw:Hsw_1557, laci:CW733_08215, alm:AO498_13515, psn:Pedsa_3402, lrs:PX52LOC_03356, fmo:C4N19_03960, csh:Closa_3930, fmo:C4N19_06745, fnu:FN1424, fmo:C4N19_10185, fmo:C4N19_10180, fmo:C4N19_07925, psf:PSE_3210, fmo:C4N19_13340, fmo:C4N19_02295, fmo:C4N19_07635, fmo:C4N19_01415, hpaz:K756_11830, fmo:C4N19_03835, rhr:CKA34_03000, mbas:ALGA_0544, fmo:C4N19_12110, bgy:BGLY_4536, jpo:G7058_11125, fmo:C4N19_00565, gtl:EP073_07370, noh:G5V57_16060, fhw:RN87_01990, fmo:C4N19_11230, rub:GBA63_11955, psil:PMA3_18105, nah:F5544_28270, now:GBF35_11770, salh:HMF8227_00894, fmo:C4N19_07500, fmo:C4N19_04140, fmo:C4N19_08115, sta:STHERM_c19760, hhy:Halhy_4875